One subsystem of Lactobacillus acidipiscis strain DSM 15353 (Tjmoutinho/Lactobacillus), a genome-scale metabolic model of Ligilactobacillus acidipiscis: 17 reactions and 4 genes.
The model file names no subsystems; reactions are grouped by the subsystem or pathway that their identifiers have in BiGG, VMH, KEGG or MetaCyc, so a group may be only a fragment of its pathway.

1. cobyrinate:L-glutamine amido-ligase (ADP-forming), EC 6.3.5.11
   2 H2O + 2 ATP + 2 L-Glutamine + Cobyrinate <-> 2 ADP + 2 Phosphate + 2 L-Glutamate + 2 H+ + Cob(II)yrinate diamide  (cytosol)
   Genes: 89059_._3_._peg_._1728

2. L-Glutamate:tRNA(Glu) ligase (AMP-forming), EC 6.1.1.17, 6.1.1.24
   ATP + L-Glutamate + tRNA-Glu -> PPi + AMP + H+ + L-Glutamyl-tRNA-Glu  (cytosol)
   Genes: 89059_._3_._peg_._1521

3. ATP:cobinamide Cobeta-adenosyltransferase, EC 2.5.1.17
   ATP + H+ + Cobinamide -> Triphosphate + Adenosyl cobinamide  (cytosol)

4. Adenosyl cobinamide kinase, EC 2.7.1.156
   ATP + Adenosyl cobinamide <-> ADP + H+ + Adenosyl cobinamide phosphate  (cytosol)
   Genes: 89059_._3_._peg_._402

5. rxn04413, EC 2.7.1.156
   GTP + Adenosyl cobinamide <-> GDP + H+ + Adenosyl cobinamide phosphate  (cytosol)
   Genes: 89059_._3_._peg_._402

6. Adenosyl cobinamide phosphate guanyltransferase, EC 2.7.7.62
   GTP + Adenosyl cobinamide phosphate -> PPi + H+ + Adenosylcobinamide-GDP  (cytosol)

7. Adenosylcobalamin 5'-phosphate synthase, EC 2.7.8.26
   alpha-Ribazole + Adenosylcobinamide-GDP -> H+ + GMP + Calomide  (cytosol)

8. Nicotinate-nucleotide:dimethylbenzimidazole phospho-D-ribosyltransferase, EC 2.4.2.21
   Nicotinate ribonucleotide + Dimethylbenzimidazole -> H+ + Niacin + alpha-Ribazole 5'-phosphate  (cytosol)

9. alpha-ribazole 5-phosphate phosphatase, EC 3.1.3.73
   H2O + alpha-Ribazole 5'-phosphate -> Phosphate + alpha-Ribazole  (cytosol)

10. Protoporphyrinogen-IX:oxygen oxidoreductase, EC 1.3.3.4
   6 H2O + 2 Protoporphyrin -> 3 O2 + 2 ProtoporphyrinogenIX  (cytosol)

11. Coproporphyrinogen:oxygen oxidoreductase(decarboxylating), EC 1.3.3.3
   2 H2O + 2 CO2 + ProtoporphyrinogenIX -> O2 + 2 H+ + CoproporphyrinogenIII  (cytosol)

12. Uroporphyrinogen-III carboxy-lyase, EC 4.1.1.37
   4 CO2 + CoproporphyrinogenIII -> 4 H+ + UroporphyrinogenIII  (cytosol)

13. S-Adenosyl-L-methionine:uroporphyrin-III C-methyltransferase, EC 2.1.1.107
   2 S-Adenosyl-L-methionine + UroporphyrinogenIII -> 2 S-Adenosyl-homocysteine + H+ + Precorrin 2  (cytosol)

14. S-Adenosyl-L-methionine:uroporphyrin-III C-methyltransferase, EC 1.3.1.76
   NAD + Precorrin 2 -> NADH + 2 H+ + Sirohydrochlorin  (cytosol)

15. S-Adenosyl-L-methionine:uroporphyrin-III C-methyltransferase, EC 4.99.1.4
   Sirohydrochlorin + Fe2+ -> 2 H+ + Siroheme  (cytosol)

16. Fe(II):oxygen oxidoreductase, EC 1.16.3.1
   2 H2O + 4 fe3 -> O2 + 4 H+ + 4 Fe2+  (cytosol)

17. protoheme ferro-lyase (protoporphyrin-forming), EC 4.99.1.1
   Protoporphyrin + Fe2+ <-> Heme + 2 H+  (cytosol)
   Genes: 89059_._3_._peg_._1047

Genes: 89059_._3_._peg_._1521, 89059_._3_._peg_._402, 89059_._3_._peg_._1728, 89059_._3_._peg_._1047

Subsystem: Porphyrin and chlorophyll metabolism